A KEGG organism pathway
Organism: Bifidobacterium catenulatum DSM 16992 = JCM 1194 = LMG 11043 (Prokaryotes > Bacteria > Actinomycetota > Bifidobacterium)
Projected from a reference pathway through KEGG orthologs, so not all of it need apply to this organism.

Reactions
Digalactosylceramide => Galactosylceramide. Digalactosylceramide + H2O <=> Galactosylceramide + D-Galactose (R04019, EC 3.2.1.22). Catalysed by alpha-galactosidase: BBCT_1564, BBCT_1646, BBCT_0489.
Glucosylceramide => N-Acylsphingosine. Glucosylceramide + H2O <=> D-Glucose + N-Acylsphingosine (R01498, EC 3.2.1.45). Catalysed by glucosylceramidase: BBCT_1307.
Lactosylceramide => Glucosylceramide. Lactosylceramide + H2O <=> Glucosylceramide + D-Galactose (R03355, EC 3.2.1.23). Catalysed by beta-galactosidase: BBCT_1681, BBCT_1625.
alpha-D-Galactosyl-(1->4)-beta-D-galactosyl-(1->4)-beta-D-glucosyl-(1<->1)-ceramide => Lactosylceramide. alpha-D-Galactosyl-(1->4)-beta-D-galactosyl-(1->4)-beta-D-glucosyl-(1<->1)-ceramide + H2O <=> D-Galactose + Lactosylceramide (R03618, EC 3.2.1.22). Catalysed by alpha-galactosidase: BBCT_1564, BBCT_1646, BBCT_0489.
D-Glucosylsphingosine => Sphingosine. D-Glucosylsphingosine + H2O <=> D-Glucose + Sphingosine (R13178, EC 3.2.1.45). Catalysed by glucosylceramidase: BBCT_1307.

Compounds on the reference map, across all species
L-Serine; Palmitoyl-CoA; N-Acylsphingosine; Sphingosine; Ethanolamine phosphate; Sphingomyelin; Sphinganine; Sphinganine 1-phosphate; Glucosylceramide; Lactosylceramide; Psychosine; Galactosylceramide; 3-Dehydrosphinganine; Ceramide 1-phosphate; D-Glucosylsphingosine; Globoside; Lactosylceramide sulfate; Sphingosyl-phosphocholine; GM3; alpha-D-Galactosyl-(1->4)-beta-D-galactosyl-(1->4)-beta-D-glucosyl-(1<->1)-ceramide; N-Acetyl-D-galactosaminyl-(N-acetylneuraminyl)-D-galactosyl-D-glucosylceramide; D-Galactosyl-N-acetyl-D-galactosaminyl-(N-acetylneuraminyl)-D-galactosyl-D-glucosylceramide; Ceramide 2-aminoethylphosphonate; Ceramide phosphoethanolamine; Sphingosine 1-phosphate; Sulfatide; Digalactosylceramide; Digalactosylceramide sulfate; GM4; GA2; GA1; Dihydroceramide; Phytosphingosine; Phytoceramide; Gangliotriaosylceramide-II3 sulfate

This pathway is Sphingolipid metabolism - Bifidobacterium catenulatum DSM 16992 = JCM 1194 = LMG 11043.
KEGG pathway bcat00600
Class: Metabolism > Lipid metabolism

Related pathways
Glycine, serine and threonine metabolism
